One subsystem of Path2Models BMID000000140692, a genome-scale metabolic model of Ignicoccus hospitalis (strain KIN4/I / DSM 18386 / JCM 14125): 1 reaction and 1 gene.
The model assigns no subsystems; reactions are grouped by the KEGG pathway of their KEGG reaction, so a group may be only a fragment of its pathway. Arrows are two-way because the pipeline did not curate directions.

reaction | equation | compartment | EC | gene rule | PMID
butanoyl-CoA:acetyl-CoA C-butanoyltransferase | CoA + 3-oxohexanoyl-CoA <=> acetyl-CoA(4-) + butanoyl-CoA | intracellular | 2.3.1.155, 2.3.1.16, 2.3.1.9 | IGNI_RS07270 [Igni_1401] | -

Subsystem: Fatty acid elongation